Organism: Homo sapiens
Category: Metabolic

## Summary
A triglyceride (TG, triacylglycerol, TAG, or triacylglyceride) is an ester derived from glycerol and three fatty acids. Triglycerides are the main constituents of body fat in humans and other animals, as well as vegetable fat. They are also present in the blood to enable the bidirectional transference of adipose fat and blood glucose from the liver, and are a major component of human skin oils. (Wikipedia) De novo biosynthesis of triglycerides is also known as the phosphatidic acid pathway, and it is mainly associated with the liver and adipose tissue. All membrane-localized enzymes are coloured dark green in the image. First, dihydroxyacetone phosphate (or glycerone phosphate) from glycolysis is used by the cytosolic enzyme glycerol-3-phosphate dehydrogenase [NAD(+)] to synthesize sn-glycerol 3-phosphate. Second, the mitochondrial outer membrane enzyme glycerol-3-phosphate acyltransferase esterifies an acyl-group to the sn-1 position of sn-glycerol 3-phosphate to form 1-acyl-sn-glycerol 3-phosphate (lysophosphatidic acid or LPA). The next three steps are localized to the endoplasmic reticulum membrane. The enzyme 1-acyl-sn-glycerol-3-phosphate acyltransferase converts LPA into phosphatidic acid (1,2-diacyl-sn-glycerol 3-phosphate) by esterifying an acyl-group to the sn-2 position of the glycerol backbone. Next, magnesium-dependent phosphatidate phosphatase catalyzes the conversion of phosphatidic acid into diacylglycerol. Last, the enzyme diacylglycerol O-acyltransferase synthesizes triacylglycerol from diacylglycerol and a fatty acyl-CoA.

## Reactions
1. NADH + Dihydroxyacetone phosphate + Hydrogen Ion => NAD + Glycerol 3-phosphate; catalyst: Glycerol-3-phosphate dehydrogenase [NAD(+)], cytoplasmic (GPD1)
2. Tetracosanoyl-CoA + Glycerol 3-phosphate => Coenzyme A + LPA(24:0/0:0); catalyst: Glycerol-3-phosphate acyltransferase 1, mitochondrial (GPAM)
3. Nervonoyl-CoA + LPA(24:0/0:0) => Coenzyme A + PA(24:0/24:1(15Z)); catalyst: 1-acyl-sn-glycerol-3-phosphate acyltransferase alpha (AGPAT1)
4. PA(24:0/24:1(15Z)) + Water => DG(24:0/24:1(15Z)/0:0) + Phosphate; catalyst: Phosphatidate phosphatase LPIN1 (LPIN1)
5. Gondoyl-CoA + DG(24:0/24:1(15Z)/0:0) => Coenzyme A + TG(24:0/24:1(15Z)/20:1(11Z)); catalyst: Diacylglycerol O-acyltransferase 1 (DGAT1)

## Linked pathways
Glycolysis via Dihydroxyacetone phosphate

## Proteins
Glycerol-3-phosphate acyltransferase 1, mitochondrial (GPAM, Q9HCL2); Glycerol-3-phosphate dehydrogenase [NAD(+)], cytoplasmic (GPD1, P21695); 1-acyl-sn-glycerol-3-phosphate acyltransferase alpha (AGPAT1, Q99943); Diacylglycerol O-acyltransferase 1 (DGAT1, O75907); Phosphatidate phosphatase LPIN1 (LPIN1, Q14693)

## Metabolites
Coenzyme A; DG(24:0/24:1(15Z)/0:0); Dihydroxyacetone phosphate; Glycerol 3-phosphate; Gondoyl-CoA; Hydrogen Ion; LPA(24:0/0:0); NAD; NADH; Nervonoyl-CoA; PA(24:0/24:1(15Z)); Phosphate; TG(24:0/24:1(15Z)/20:1(11Z)); Tetracosanoyl-CoA; Water

## References
PMID 18238778, PMID 21873652, PMID 16214399, PMID 8944226, PMID 24549054, PMID 7772607, PMID 14702039, PMID 17974005

Pathway: De Novo Triacylglycerol Biosynthesis TG(24:0/24:1(15Z)/20:1(11Z)) (SMP0020371, PW021246)